# Biosynthesis of cofactors - Burkholderia dolosa (part 2 of 2)
KEGG pathway bdl01240
Organism: Burkholderia dolosa (Prokaryotes > Bacteria > Betaproteobacteria > Burkholderia)
Derived from the reference map by orthology, which does not show that the pathway is active here.

Cobalamin biosynthesis, anaerobic, uroporphyrinogen III => sirohydrochlorin => cobyrinate a,c-diamide (module M00924, partly present):
11. Cobalt-precorrin 7 => Cobalt-precorrin 8. Cobalt-precorrin 7 + S-Adenosyl-L-methionine <=> Cobalt-precorrin 8 + S-Adenosyl-L-homocysteine (R07775, EC 2.1.1.289). Catalysed by precorrin-6B C5,15-methyltransferase / cobalt-precorrin-6B C5,C15-methyltransferase: cbiT.
12. Cobalt-precorrin 8 <=> Cobyrinate (R05814, EC 5.4.99.60). Catalysed by precorrin-8X/cobalt-precorrin-8 methylmutase: AK34_1438.
13. Cobyrinate => Cob(II)yrinate a,c diamide. Cobyrinate + 2 L-Glutamine + 2 ATP + 2 H2O <=> Cob(II)yrinate a,c diamide + 2 L-Glutamate + 2 ADP + 2 Orthophosphate (R05815, EC 6.3.5.11). Catalysed by cobyrinic acid a,c-diamide synthase: AK34_1451.

Cobalamin biosynthesis, aerobic, uroporphyrinogen III => precorrin 2 => cobyrinate a,c-diamide (module M00925, partly present):
1. Uroporphyrinogen III => Precorrin 2. Reaction R03194 (cobA, AK34_661), as in step 1 of module M00924.
2. Precorrin 2 => Precorrin 3A. S-Adenosyl-L-methionine + Precorrin 2 <=> S-Adenosyl-L-homocysteine + Precorrin 3A + H+ (R03948, EC 2.1.1.130). Catalysed by precorrin-2/cobalt-factor-2 C20-methyltransferase: cobI.
3. Precorrin 3A => Precorrin 3B. Precorrin 3A + Oxygen + NADH + H+ <=> Precorrin 3B + NAD+ + H2O (R05217, EC 1.14.13.83). Catalysed by precorrin-3B synthase: cobG (AK34_1437).
4. Precorrin 3B => Precorrin 4. S-Adenosyl-L-methionine + Precorrin 3B <=> S-Adenosyl-L-homocysteine + Precorrin 4 (R05180, EC 2.1.1.131). Catalysed by cobalt-precorrin 5A hydrolase / cobalt-factor III methyltransferase / precorrin-3B C17-methyltransferase: cobJ.
5. Precorrin 4 => Precorrin 5. S-Adenosyl-L-methionine + Precorrin 4 <=> S-Adenosyl-L-homocysteine + Precorrin 5 (R05181, EC 2.1.1.133). Catalysed by precorrin-4/cobalt-precorrin-4 C11-methyltransferase: cobM.
6. Precorrin 5 => Precorrin 6X. Reaction R05219. No gene is listed for this step.
7. Precorrin 6X => Precorrin 6Y. Precorrin 6Y + NADP+ <=> Precorrin 6X + NADPH + H+ (R05150, EC 1.3.1.54). Catalysed by precorrin-6A/cobalt-precorrin-6A reductase: AK34_1434.
8. Precorrin 6Y => Precorrin 8X. 2 S-Adenosyl-L-methionine + Precorrin 6Y <=> 2 S-Adenosyl-L-homocysteine + Precorrin 8X + CO2 (R05149, EC 2.1.1.132). Catalysed by precorrin-6B C5,15-methyltransferase / cobalt-precorrin-6B C5,C15-methyltransferase: cbiT.
9. Precorrin 8X <=> Hydrogenobyrinate (R05177, EC 5.4.99.61). Catalysed by precorrin-8X/cobalt-precorrin-8 methylmutase: AK34_1438.
10. Hydrogenobyrinate => Hydrogenobyrinate a,c diamide. Hydrogenobyrinate + 2 L-Glutamine + 2 ATP + 2 H2O <=> Hydrogenobyrinate a,c diamide + 2 Orthophosphate + 2 L-Glutamate + 2 ADP (R05224, EC 6.3.5.9). Catalysed by cobyrinic acid a,c-diamide synthase: AK34_1451.
11. Hydrogenobyrinate a,c diamide => Cob(II)yrinate a,c diamide. Hydrogenobyrinate a,c diamide + Cobalt ion + ATP + H2O <=> Cob(II)yrinate a,c diamide + Orthophosphate + ADP + H+ (R05227, EC 6.6.1.2). Catalysed by cobaltochelatase CobN: cobN (AK34_1445).

Riboflavin biosynthesis, plants and bacteria, GTP => riboflavin/FMN/FAD (module M00125, partly present):
1. GTP => 2,5-Diamino-6-(5-phospho-D-ribosylamino)pyrimidin-4(3H)-one. GTP + 4 H2O <=> Formate + 2,5-Diamino-6-(5-phospho-D-ribosylamino)pyrimidin-4(3H)-one + 2 Orthophosphate (R00425, EC 3.5.4.25). Catalysed by GTP cyclohydrolase II: ribA (AK34_3738); 3,4-dihydroxy 2-butanone 4-phosphate synthase / GTP cyclohydrolase II: ribB (AK34_2226).
2. 2,5-Diamino-6-(5-phospho-D-ribosylamino)pyrimidin-4(3H)-one => 5-Amino-6-(5'-phosphoribosylamino)uracil. 2,5-Diamino-6-(5-phospho-D-ribosylamino)pyrimidin-4(3H)-one + H2O <=> 5-Amino-6-(5'-phosphoribosylamino)uracil + Ammonia (R03459, EC 3.5.4.26). Catalysed by diaminohydroxyphosphoribosylaminopyrimidine deaminase / 5-amino-6-(5-phosphoribosylamino)uracil reductase: ribD (AK34_2223).
3. 5-Amino-6-(5'-phosphoribosylamino)uracil => 5-Amino-6-(5'-phospho-D-ribitylamino)uracil. 5-Amino-6-(5'-phospho-D-ribitylamino)uracil + NADP+ <=> 5-Amino-6-(5'-phosphoribosylamino)uracil + NADPH + H+ (R03458, EC 1.1.1.193). Catalysed by diaminohydroxyphosphoribosylaminopyrimidine deaminase / 5-amino-6-(5-phosphoribosylamino)uracil reductase: ribD.
4. 5-Amino-6-(5'-phospho-D-ribitylamino)uracil => 5-Amino-6-(1-D-ribitylamino)uracil. Reaction R07280. No gene is listed for this step.
5. New starting compound: D-Ribulose 5-phosphate => L-3,4-Dihydroxybutan-2-one 4-phosphate. D-Ribulose 5-phosphate <=> L-3,4-Dihydroxybutan-2-one 4-phosphate + Formate (R07281, EC 4.1.99.12). Catalysed by 3,4-dihydroxy 2-butanone 4-phosphate synthase: ribB (AK34_400); 3,4-dihydroxy 2-butanone 4-phosphate synthase / GTP cyclohydrolase II: ribB.
6. 5-Amino-6-(1-D-ribitylamino)uracil + L-3,4-Dihydroxybutan-2-one 4-phosphate => 6,7-Dimethyl-8-(D-ribityl)lumazine. 5-Amino-6-(1-D-ribitylamino)uracil + L-3,4-Dihydroxybutan-2-one 4-phosphate <=> 6,7-Dimethyl-8-(D-ribityl)lumazine + 2 H2O + Orthophosphate (R04457, EC 2.5.1.78). Catalysed by 6,7-dimethyl-8-ribityllumazine synthase: ribH (AK34_2227).
7. 6,7-Dimethyl-8-(D-ribityl)lumazine => Riboflavin. 2 6,7-Dimethyl-8-(D-ribityl)lumazine <=> Riboflavin + 5-Amino-6-(1-D-ribitylamino)uracil (R00066, EC 2.5.1.9). Catalysed by riboflavin synthase: ribE (AK34_2224).
8. Riboflavin => FMN. ATP + Riboflavin <=> ADP + FMN (R00549, EC 2.7.1.26). Catalysed by riboflavin kinase / FMN adenylyltransferase: ribF (AK34_569).
9. FMN => FAD. ATP + FMN <=> Diphosphate + FAD (R00161, EC 2.7.7.2). Catalysed by riboflavin kinase / FMN adenylyltransferase: ribF.

Pimeloyl-ACP biosynthesis, BioC-BioH pathway, malonyl-ACP => pimeloyl-ACP (module M00572, partly present):
1. Malonyl-[acyl-carrier protein] => Malonyl-[acp] methyl ester. S-Adenosyl-L-methionine + Malonyl-[acyl-carrier protein] <=> S-Adenosyl-L-homocysteine + Malonyl-[acp] methyl ester (R09543, EC 2.1.1.197). Catalysed by malonyl-CoA O-methyltransferase: AK34_254.
2. Malonyl-[acp] methyl ester => 3-Ketoglutaryl-[acp] methyl ester. Malonyl-[acp] methyl ester + Malonyl-[acyl-carrier protein] <=> 3-Ketoglutaryl-[acp] methyl ester + CO2 + Acyl-carrier protein (R10115, EC 2.3.1.179). Catalysed by 3-oxoacyl-[acyl-carrier-protein] synthase II: fabF (AK34_2046).
3. 3-Ketoglutaryl-[acp] methyl ester => 3-Hydroxyglutaryl-[acp] methyl ester. 3-Ketoglutaryl-[acp] methyl ester + NADPH + H+ <=> 3-Hydroxyglutaryl-[acp] methyl ester + NADP+ (R10116, EC 1.1.1.100). Catalysed by 3-oxoacyl-[acyl-carrier protein] reductase: AK34_1754, fabG (AK34_2048), AK34_3693, AK34_5557, AK34_599, AK34_665, AK34_696, AK34_813.
4. 3-Hydroxyglutaryl-[acp] methyl ester => Enoylglutaryl-[acp] methyl ester. 3-Hydroxyglutaryl-[acp] methyl ester <=> Enoylglutaryl-[acp] methyl ester + H2O (R10117, EC 4.2.1.59). Catalysed by 3-hydroxyacyl-[acyl-carrier-protein] dehydratase: fabZ (AK34_1098).
5. Enoylglutaryl-[acp] methyl ester => Glutaryl-[acp] methyl ester. Reaction R10118. No gene is listed for this step.
6. Glutaryl-[acp] methyl ester => 3-Ketopimeloyl-[acp] methyl ester. Glutaryl-[acp] methyl ester + Malonyl-[acyl-carrier protein] <=> 3-Ketopimeloyl-[acp] methyl ester + CO2 + Acyl-carrier protein (R10119, EC 2.3.1.179). Catalysed by 3-oxoacyl-[acyl-carrier-protein] synthase II: fabF.
7. 3-Ketopimeloyl-[acp] methyl ester => 3-Hydroxypimeloyl-[acp] methyl ester. 3-Ketopimeloyl-[acp] methyl ester + NADPH + H+ <=> 3-Hydroxypimeloyl-[acp] methyl ester + NADP+ (R10120, EC 1.1.1.100). Catalysed by 3-oxoacyl-[acyl-carrier protein] reductase: AK34_1754, fabG, AK34_3693, AK34_5557, AK34_599, AK34_665, AK34_696, AK34_813.
8. 3-Hydroxypimeloyl-[acp] methyl ester => Enoylpimeloyl-[acp] methyl ester. 3-Hydroxypimeloyl-[acp] methyl ester <=> Enoylpimeloyl-[acp] methyl ester + H2O (R10121, EC 4.2.1.59). Catalysed by 3-hydroxyacyl-[acyl-carrier-protein] dehydratase: fabZ.
9. Enoylpimeloyl-[acp] methyl ester => Pimeloyl-[acyl-carrier protein] methyl ester. Reaction R10122. No gene is listed for this step.
10. Pimeloyl-[acyl-carrier protein] methyl ester => Pimeloyl-[acyl-carrier protein]. Reaction R09725. No gene is listed for this step.

NAD biosynthesis, tryptophan => quinolinate => NAD (module M00912, partly present):
1. L-Tryptophan => L-Formylkynurenine. L-Tryptophan + Oxygen <=> L-Formylkynurenine (R00678, EC 1.13.11.11). Catalysed by tryptophan 2,3-dioxygenase: kynA (AK34_505).
2. L-Formylkynurenine => L-Kynurenine. L-Formylkynurenine + H2O <=> Formate + L-Kynurenine (R01959, EC 3.5.1.9). Catalysed by arylformamidase: kynB (AK34_507).
3. L-Kynurenine => 3-Hydroxy-L-kynurenine. Reaction R01960. No gene is listed for this step.
4. 3-Hydroxy-L-kynurenine => 3-Hydroxyanthranilate. 3-Hydroxy-L-kynurenine + H2O <=> 3-Hydroxyanthranilate + L-Alanine (R02668, EC 3.7.1.3). Catalysed by kynureninase: kynU (AK34_506).
5. 3-Hydroxyanthranilate => 2-Amino-3-carboxymuconate semialdehyde. Reaction R02665. No gene is listed for this step.
6. 2-Amino-3-carboxymuconate semialdehyde => Quinolinate. Quinolinate + H2O <=> 2-Amino-3-carboxymuconate semialdehyde (R04293). Non-enzymatic.
7. Quinolinate => Nicotinate D-ribonucleotide. Reaction R03348 (nadC), as in step 3 of module M00115.
8. Nicotinate D-ribonucleotide => Deamino-NAD+. Reaction R03005 (AK34_808), as in step 4 of module M00115.
9. Deamino-NAD+ => NAD+. Reaction R00189 (nadE), as in step 5 of module M00115. Alternatively: Reaction R00257 (nadE), as in step 5 of module M00115.

De novo pyrimidine biosynthesis, glutamine (+ PRPP) => UMP (module M00051, partly present):
1. L-Glutamine => Carbamoyl phosphate. 2 ATP + L-Glutamine + HCO3- + H2O <=> 2 ADP + Orthophosphate + L-Glutamate + Carbamoyl phosphate (R00575, EC 6.3.5.5). Catalysed by carbamoyl-phosphate synthase large subunit: carB (AK34_1876); carbamoyl-phosphate synthase small subunit: carA (AK34_1878).
2. Carbamoyl phosphate => N-Carbamoyl-L-aspartate. Carbamoyl phosphate + L-Aspartate <=> Orthophosphate + N-Carbamoyl-L-aspartate (R01397, EC 2.1.3.2). Catalysed by aspartate carbamoyltransferase catalytic subunit: pyrB (AK34_2311), pyrB (AK34_3687).
3. N-Carbamoyl-L-aspartate => (S)-Dihydroorotate. (S)-Dihydroorotate + H2O <=> N-Carbamoyl-L-aspartate (R01993, EC 3.5.2.3). Catalysed by dihydroorotase: pyrC (AK34_2310), pyrC (AK34_2473).
4. (S)-Dihydroorotate => Orotate. (S)-Dihydroorotate + Quinone <=> Orotate + Hydroquinone (R01868, EC 1.3.5.2). Catalysed by dihydroorotate dehydrogenase: pyrD (AK34_1613).
5. Orotate + 5-Phospho-alpha-D-ribose 1-diphosphate => Orotidine 5'-phosphate. Orotidine 5'-phosphate + Diphosphate <=> Orotate + 5-Phospho-alpha-D-ribose 1-diphosphate (R01870, EC 2.4.2.10). Catalysed by orotate phosphoribosyltransferase: AK34_2838.
6. Orotidine 5'-phosphate => UMP. Orotidine 5'-phosphate <=> UMP + CO2 (R00965, EC 4.1.1.23). Catalysed by orotidine-5'-phosphate decarboxylase: pyrF (AK34_2519).

Thiamine biosynthesis, prokaryotes, AIR (+ DXP/glycine) => TMP/TPP (module M00895, partly present):
1. Sulfur-carrier protein => Adenylyl-[sulfur-carrier protein]. Reaction R07459. No gene is listed for this step.
2. Adenylyl-[sulfur-carrier protein] => Thiocarboxy-[sulfur-carrier protein]. Reaction R07461. No gene is listed for this step.
3. New starting compound: Glycine => Iminoglycine. Glycine + Oxygen <=> Iminoglycine + Hydrogen peroxide (R07463, EC 1.4.3.19). Catalysed by glycine oxidase: AK34_2736, AK34_2924.
4. 1-Deoxy-D-xylulose 5-phosphate + Iminoglycine + Thiocarboxy-[sulfur-carrier protein] => 2-[(2R,5Z)-2-Carboxy-4-methylthiazol-5(2H)-ylidene]ethyl phosphate. 1-Deoxy-D-xylulose 5-phosphate + Iminoglycine + Thiocarboxy-[sulfur-carrier protein] <=> 2-[(2R,5Z)-2-Carboxy-4-methylthiazol-5(2H)-ylidene]ethyl phosphate + Sulfur-carrier protein + 2 H2O (R10247, EC 2.8.1.10). Catalysed by thiazole synthase: AK34_2734.
5. 2-[(2R,5Z)-2-Carboxy-4-methylthiazol-5(2H)-ylidene]ethyl phosphate => 2-(2-Carboxy-4-methylthiazol-5-yl)ethyl phosphate. Reaction R09977. No gene is listed for this step.
6. New starting compound: Aminoimidazole ribotide => 4-Amino-2-methyl-5-(phosphooxymethyl)pyrimidine. Aminoimidazole ribotide + S-Adenosyl-L-methionine <=> 4-Amino-2-methyl-5-(phosphooxymethyl)pyrimidine + 5'-Deoxyadenosine + L-Methionine + Formate + CO (R03472, EC 4.1.99.17). Catalysed by phosphomethylpyrimidine synthase: thiC (AK34_1928).
7. 4-Amino-2-methyl-5-(phosphooxymethyl)pyrimidine => 4-Amino-5-hydroxymethyl-2-methylpyrimidine diphosphate. ATP + 4-Amino-2-methyl-5-(phosphooxymethyl)pyrimidine <=> ADP + 4-Amino-5-hydroxymethyl-2-methylpyrimidine diphosphate (R04509, EC 2.7.4.7). Catalysed by hydroxymethylpyrimidine/phosphomethylpyrimidine kinase: thiD (AK34_1066), AK34_2317.
8. 4-Amino-5-hydroxymethyl-2-methylpyrimidine diphosphate + 2-(2-Carboxy-4-methylthiazol-5-yl)ethyl phosphate => Thiamin monophosphate. 4-Amino-5-hydroxymethyl-2-methylpyrimidine diphosphate + 2-(2-Carboxy-4-methylthiazol-5-yl)ethyl phosphate <=> Thiamin monophosphate + Diphosphate + CO2 (R10712, EC 2.5.1.3). Catalysed by thiamine-phosphate pyrophosphorylase: thiE (AK34_2733).
9. Thiamin monophosphate => Thiamin diphosphate. ATP + Thiamin monophosphate <=> ADP + Thiamin diphosphate (R00617, EC 2.7.4.16). Catalysed by thiamine-monophosphate kinase: thiL (AK34_2515).

Pyridoxal phosphate biosynthesis, erythrose-4P => pyridoxal-P (module M00124, partly present):
1. D-Erythrose 4-phosphate <=> 4-Phospho-D-erythronate. Reaction R01825. No gene is listed for this step.
2. 4-Phospho-D-erythronate <=> 2-Oxo-3-hydroxy-4-phosphobutanoate. Reaction R04210. No gene is listed for this step.
3. 2-Oxo-3-hydroxy-4-phosphobutanoate <=> O-Phospho-4-hydroxy-L-threonine. O-Phospho-4-hydroxy-L-threonine + 2-Oxoglutarate <=> 2-Oxo-3-hydroxy-4-phosphobutanoate + L-Glutamate (R05085, EC 2.6.1.52). Catalysed by phosphoserine aminotransferase: serC (AK34_2133).
4. O-Phospho-4-hydroxy-L-threonine => 2-Amino-3-oxo-4-phosphonooxybutyrate. O-Phospho-4-hydroxy-L-threonine + NAD+ <=> 2-Amino-3-oxo-4-phosphonooxybutyrate + NADH + H+ (R05681, EC 1.1.1.262). Catalysed by 4-hydroxythreonine-4-phosphate dehydrogenase: pdxA (AK34_380).
5. 2-Amino-3-oxo-4-phosphonooxybutyrate => 3-Amino-2-oxopropyl phosphate. 2-Amino-3-oxo-4-phosphonooxybutyrate <=> 3-Amino-2-oxopropyl phosphate + CO2 (R07406, EC 1.1.1.262). Catalysed by 4-hydroxythreonine-4-phosphate dehydrogenase: pdxA.
6. 3-Amino-2-oxopropyl phosphate => Pyridoxine phosphate. 3-Amino-2-oxopropyl phosphate + 1-Deoxy-D-xylulose 5-phosphate <=> Pyridoxine phosphate + Orthophosphate + 2 H2O (R05838, EC 2.6.99.2). Catalysed by pyridoxine 5-phosphate synthase: pdxJ (AK34_2034).
7. Pyridoxine phosphate => Pyridoxal phosphate. Pyridoxine phosphate + Oxygen <=> Hydrogen peroxide + Pyridoxal phosphate (R00278, EC 1.4.3.5). Catalysed by pyridoxamine 5'-phosphate oxidase: AK34_4862, pdxH (AK34_515).

C1-unit interconversion, prokaryotes (module M00140, partly present):
1. Tetrahydrofolate => 5,10-Methylenetetrahydrofolate. 5,10-Methylenetetrahydrofolate + Glycine + H2O <=> Tetrahydrofolate + L-Serine (R00945, EC 2.1.2.1). Catalysed by glycine hydroxymethyltransferase: AK34_2370, glyA2 (AK34_3468).
2. 5,10-Methylenetetrahydrofolate <=> 5,10-Methenyltetrahydrofolate. 5,10-Methylenetetrahydrofolate + NADP+ <=> 5,10-Methenyltetrahydrofolate + NADPH (R01220, EC 1.5.1.5). Catalysed by methylenetetrahydrofolate dehydrogenase (NADP+) / methenyltetrahydrofolate cyclohydrolase: AK34_967.
3. 5,10-Methenyltetrahydrofolate <=> 10-Formyltetrahydrofolate. 5,10-Methenyltetrahydrofolate + H2O <=> 10-Formyltetrahydrofolate + H+ (R01655, EC 3.5.4.9). Catalysed by methylenetetrahydrofolate dehydrogenase (NADP+) / methenyltetrahydrofolate cyclohydrolase: AK34_967.
4. 10-Formyltetrahydrofolate => Tetrahydrofolate. Reaction R00943. No gene is listed for this step.

Further reactions:
  Demethylmenaquinol => Menaquinol. Demethylmenaquinol + S-Adenosyl-L-methionine <=> Menaquinol + S-Adenosyl-L-homocysteine (R09736, EC 2.1.1.163). Catalysed by demethylmenaquinone methyltransferase / 2-methoxy-6-polyprenyl-1,4-benzoquinol methylase: AK34_357.
  Coproporphyrin III => Fe-coproporphyrin III. Fe-coproporphyrin III + 2 H+ <=> Coproporphyrin III + Fe2+ (R11329, EC 4.99.1.9). Catalysed by protoporphyrin/coproporphyrin ferrochelatase: hemH.
  D-Glucose 1-phosphate => UDP-glucose. UTP + D-Glucose 1-phosphate <=> Diphosphate + UDP-glucose (R00289, EC 2.7.7.9). Catalysed by UTP--glucose-1-phosphate uridylyltransferase: galU (AK34_1732), galU (AK34_4453).
  UDP-glucose => UDP-glucuronate. UDP-glucose + H2O + 2 NAD+ <=> UDP-glucuronate + 2 NADH + 2 H+ (R00286, EC 1.1.1.22). Catalysed by UDPglucose 6-dehydrogenase: AK34_2124, AK34_4590.
  3-Aminopropanal => beta-Alanine. 3-Aminopropanal + NAD+ + H2O <=> beta-Alanine + NADH + H+ (R00904, EC 1.2.1.3). Catalysed by aldehyde dehydrogenase (NAD+): AK34_4380, AK34_5724, AK34_666.
  8-Amino-7-(carboxyamino)nonanoate => Dethiobiotin. 8-Amino-7-(carboxyamino)nonanoate + ATP <=> Dethiobiotin + ADP + Orthophosphate (R12934, EC 6.3.3.3). Catalysed by dethiobiotin synthetase: bioD.
  Chorismate => 4-Amino-4-deoxychorismate. Chorismate + L-Glutamine <=> 4-Amino-4-deoxychorismate + L-Glutamate (R01716, EC 2.6.1.85). Catalysed by para-aminobenzoate synthetase / 4-amino-4-deoxychorismate lyase: pabB (AK34_2398).
  4-Amino-4-deoxychorismate => 4-Aminobenzoate. 4-Amino-4-deoxychorismate <=> 4-Aminobenzoate + Pyruvate (R05553, EC 4.1.3.38). Catalysed by para-aminobenzoate synthetase / 4-amino-4-deoxychorismate lyase: pabB.
  Phylloquinone => Phylloquinol. Phylloquinone + NADH + H+ <=> Phylloquinol + NAD+ (R03816, EC 1.6.5.2). Catalysed by NAD(P)H dehydrogenase (quinone): AK34_4640; NAD(P)H dehydrogenase (quinone): wrbA (AK34_1717), AK34_2840, wrbA (AK34_5389), AK34_5523.
  Heme => Heme O. Heme + H2O + trans,trans-Farnesyl diphosphate <=> Heme O + Diphosphate (R07411, EC 2.5.1.141). Catalysed by heme o synthase: cyoE (AK34_266).
  Heme O => Heme A. Heme O + H2O + 2 Acceptor <=> Heme A + 2 Reduced acceptor (R07412, EC 1.17.99.9). Catalysed by heme a synthase: AK34_265.
  GTP => 7,8-Dihydroneopterin 3'-triphosphate. GTP + H2O <=> 7,8-Dihydroneopterin 3'-triphosphate + Formate (R00424, EC 3.5.4.16). Catalysed by GTP cyclohydrolase IA: folE, AK34_5720; GTP cyclohydrolase IB: folE2.
  7,8-Dihydroneopterin 3'-triphosphate => 6-Pyruvoyltetrahydropterin. 7,8-Dihydroneopterin 3'-triphosphate <=> 6-Pyruvoyltetrahydropterin + Triphosphate (R04286, EC 4.2.3.12). Catalysed by 6-pyruvoyltetrahydropterin/6-carboxytetrahydropterin synthase: queD (AK34_3131).
  4-Methyl-5-(2-phosphooxyethyl)thiazole + 4-Amino-5-hydroxymethyl-2-methylpyrimidine diphosphate => Thiamin monophosphate. 4-Amino-5-hydroxymethyl-2-methylpyrimidine diphosphate + 4-Methyl-5-(2-phosphooxyethyl)thiazole <=> Diphosphate + Thiamin monophosphate (R03223, EC 2.5.1.3). Catalysed by thiamine-phosphate pyrophosphorylase: thiE.
  Menaquinone => Menaquinol. Menaquinone + H+ + NADH <=> Menaquinol + NAD+ (R02964, EC 1.6.5.2). Catalysed by NAD(P)H dehydrogenase (quinone): AK34_4640; NAD(P)H dehydrogenase (quinone): wrbA, AK34_2840, AK34_5523.
  NAD+ => NADP+. ATP + NAD+ <=> ADP + NADP+ (R00104, EC 2.7.1.23). Catalysed by NAD+ kinase: AK34_2406.
  Dihydrofolate <=> Folate. Dihydrofolate + NAD+ <=> Folate + NADH + H+ (R02235, EC 1.5.1.3). Catalysed by dihydrofolate reductase: AK34_2093.
  Folate => Tetrahydrofolate. Tetrahydrofolate + 2 NAD+ <=> Folate + 2 NADH + 2 H+ (R00937, EC 1.5.1.3). Catalysed by dihydrofolate reductase: AK34_2093.
  Tetrahydrofolate <=> THF-L-glutamate. ATP + Tetrahydrofolate + L-Glutamate <=> ADP + Orthophosphate + THF-L-glutamate (R00942, EC 6.3.2.17). Catalysed by dihydrofolate synthase / folylpolyglutamate synthase: folC.
  Folate => Tetrahydrofolate. Tetrahydrofolate + 2 NADP+ <=> Folate + 2 NADPH + 2 H+ (R00940, EC 1.5.1.3). Catalysed by dihydrofolate reductase: AK34_2093.
  Dihydrofolate <=> Folate. Dihydrofolate + NADP+ <=> Folate + NADPH + H+ (R02236, EC 1.5.1.3). Catalysed by dihydrofolate reductase: AK34_2093.
  4-Amino-5-hydroxymethyl-2-methylpyrimidine => 4-Amino-2-methyl-5-(phosphooxymethyl)pyrimidine. ATP + 4-Amino-5-hydroxymethyl-2-methylpyrimidine <=> ADP + 4-Amino-2-methyl-5-(phosphooxymethyl)pyrimidine (R03471, EC 2.7.1.49). Catalysed by hydroxymethylpyrimidine/phosphomethylpyrimidine kinase: thiD, AK34_2317.
  Enzyme N6-(dihydrolipoyl)lysine <=> Enzyme N6-(lipoyl)lysine. Enzyme N6-(dihydrolipoyl)lysine + NAD+ <=> Enzyme N6-(lipoyl)lysine + NADH + H+ (R07618, EC 1.8.1.4). Catalysed by dihydrolipoyl dehydrogenase: lpdA (AK34_1660), lpdA (AK34_972).
  Pyridoxal <=> Pyridoxal phosphate. ATP + Pyridoxal <=> ADP + Pyridoxal phosphate (R00174, EC 2.7.1.35). Catalysed by pyridoxine kinase: AK34_1987.
  L-Methionine => S-Adenosyl-L-methionine. Orthophosphate + Diphosphate + S-Adenosyl-L-methionine <=> ATP + L-Methionine + H2O (R00177, EC 2.5.1.6). Catalysed by S-adenosylmethionine synthetase: metK (AK34_28).
  Nicotinamide => Nicotinate. Nicotinamide + H2O <=> Nicotinate + Ammonia (R01268, EC 3.5.1.19). Catalysed by nicotinamidase/pyrazinamidase: AK34_1219.
  Nicotinate => Nicotinate D-ribonucleotide. Nicotinate D-ribonucleotide + Diphosphate + ADP + Orthophosphate <=> Nicotinate + 5-Phospho-alpha-D-ribose 1-diphosphate + ATP + H2O + H+ (R01724, EC 6.3.4.21). Catalysed by nicotinate phosphoribosyltransferase: pncB (AK34_2073).
  Cob(I)alamin => Cobamide coenzyme. ATP + Cob(I)alamin <=> Triphosphate + Cobamide coenzyme (R01492, EC 2.5.1.17). Catalysed by cob(I)alamin adenosyltransferase: AK34_2414; cob(I)alamin adenosyltransferase: cobO.
  Pyridoxine <=> Pyridoxine phosphate. ATP + Pyridoxine <=> ADP + Pyridoxine phosphate (R01909, EC 2.7.1.35). Catalysed by pyridoxine kinase: AK34_1987.
  3-(4-Hydroxyphenyl)pyruvate => Homogentisate. 3-(4-Hydroxyphenyl)pyruvate + Oxygen <=> Homogentisate + CO2 (R02521, EC 1.13.11.27). Catalysed by 4-hydroxyphenylpyruvate dioxygenase: hppD (AK34_2834), AK34_4010.
  L-Cysteine => [Enzyme]-S-sulfanylcysteine. [Enzyme]-cysteine + L-Cysteine <=> [Enzyme]-S-sulfanylcysteine + L-Alanine (R07460, EC 2.8.1.7). Catalysed by cysteine desulfurase: AK34_4897, iscS (AK34_981).
  Reduced FMN => Dimethylbenzimidazole. Reduced FMN + Oxygen <=> Dimethylbenzimidazole + D-Erythrose 4-phosphate + H2O (R09083, EC 1.13.11.79). Catalysed by 5,6-dimethylbenzimidazole synthase: bluB (AK34_2348).
  7,8-Dihydrobiopterin => Tetrahydrobiopterin. Tetrahydrobiopterin + NADP+ <=> 7,8-Dihydrobiopterin + NADPH + H+ (R11765, EC 1.5.1.3). Catalysed by dihydrofolate reductase: AK34_2093.
  THF-polyglutamate <=> THF-polyglutamate. ATP + THF-polyglutamate(n) + L-Glutamate <=> ADP + Orthophosphate + THF-polyglutamate(n+1) (R04241, EC 6.3.2.17). Catalysed by dihydrofolate synthase / folylpolyglutamate synthase: folC.

Modules complete in this genome:
  Tetrahydrofolate biosynthesis, GTP => THF (M00126)
  Adenine ribonucleotide biosynthesis, IMP => ADP,ATP (M00049)
  Pyrimidine ribonucleotide biosynthesis, UMP => UDP/UTP,CDP/CTP (M00052)
  NAD biosynthesis, aspartate => quinolinate => NAD (M00115)
  Ubiquinone biosynthesis, prokaryotes, chorismate (+ polyprenyl-PP) => ubiquinol (M00117)
  Glutathione biosynthesis, glutamate => glutathione (M00118)
  Pantothenate biosynthesis, valine/L-aspartate => pantothenate (M00119)
  Coenzyme A biosynthesis, pantothenate => CoA (M00120)
  Heme biosynthesis, plants and bacteria, glutamate => heme (M00121)
  Cobalamin biosynthesis, cobyrinate a,c-diamide => cobalamin (M00122)
  Biotin biosynthesis, pimeloyl-ACP/CoA => biotin (M00123)
  Lipoic acid biosynthesis, plants and bacteria, octanoyl-ACP => dihydrolipoyl-E2/H (M00881)
  Molybdenum cofactor biosynthesis, GTP => molybdenum cofactor (M00880)
